Exchange and demand reactions in an organism or community that the file does not name
Subsystem of Lu2021_Ylipolytica_MODEL2109130007 (rpazuki/Organisms-Of-Interest), a genome-scale metabolic model of an organism or community that the file does not name. It holds 247 reactions.

Boundary reactions, extracellular, leaves the system: (1->3)-beta-D-glucan; (R)-carnitine; (R)-lactate; (R)-mevalonate; (R)-pantothenate; (R,R)-2,3-butanediol; (S)-3-methyl-2-oxopentanoate; (S)-lactate; (S)-malate; 1-(sn-glycero-3-phospho)-1D-myo-inositol; 1-acylglycerophosphocholine; 2'-deoxyadenosine; 2'-deoxyguanosine; 2'-deoxyinosine; 2'-deoxyuridine; 2-isopropylmalate; 2-methylbutanal; 2-methylbutanol; 2-methylbutyl acetate; 2-oxoglutarate; 2-phenylethanol; 3-methylbutanal; 4-aminobenzoate; 5-aminolevulinate; 5-formyltetrahydrofolic acid; 7,8-diaminononanoate; 8-amino-7-oxononanoate; 9H-xanthine; acetaldehyde; acetate; adenine; adenosine 3',5'-bismonophosphate; adenosine; allantoate; allantoin; trehalose; alpha-D-glucosamine 6-phosphate; biotin; carbon dioxide; choline; citrate; cytidine; cytosine; D-arabinose; D-fructose; D-galactose; D-galacturonate; D-glucitol; D-mannose; D-ribose; D-xylose; decanoate; deoxycytidine; dTTP; episterol; ergosterol; ethanol; ethanolamine; ethyl acetate; fecosterol; FMN; folate; formate; fumarate; gamma-aminobutyrate; glutathione disulfide; glutathione; glycerol; L-glycine; glycolaldehyde; glyoxylate; guanine; guanosine; hexadecanal; hypoxanthine; indol-3-ylacetaldehyde; inosine; isoamyl acetate; isoamylol; isobutanol; isobutyl acetate; isobutyraldehyde; L-alanine; L-arabinitol; L-arabinose; L-arginine; L-asparagine; L-aspartate; L-cysteine; L-glucitol; L-glutamate; L-glutamine; L-histidine; L-homoserine; L-isoleucine; L-leucine; L-lysine; L-methionine; L-phenylalanine; L-proline; L-serine; L-sorbose; L-threonine; L-tryptophan; L-tyrosine; L-valine; lanosterol; laurate; maltose; myo-inositol; N,N'-diformyldityrosine; nicotinate; NMN; octanoate; ornithine; oxaloacetate; palmitate; palmitoleate; pectin; phenethyl acetate; phenylacetaldehyde; putrescine; pyridoxine; pyruvate; riboflavin; S-adenosyl-L-methionine; S-methyl-L-methionine; sn-glycero-3-phosphocholine; spermidine; spermine; stearate; succinate; sucrose; sulphite; taurine; TDP; thiamine; TMP; thymidine; tryptophol; uracil; urea; uridine; xanthosine; xylitol; zymosterol; 14-demethyllanosterol; ergosta-5,7,22,24(28)-tetraen-3beta-ol; butyrate; hexanoate.
Boundary reactions, extracellular, leaves the system: oleate; myristate; raffinose; melibiose; cysteamine; methanol; Ala-Gly; 3-oxalomalate(3-); 6-O-alpha-D-glucopyranosyl-D-fructofuranose; 5-dehydro-D-gluconate; D-tagatose; turanose; D-glucose 6-phosphate; alpha-maltotriose; D-glucose 1-phosphate; methyl alpha-D-glucopyranoside; D-Glucosamine; glycerone; Ala-Gln; Ala-Leu; Gly-Gln; Ala-His; Gly-Asn; Ala-Glu; Gly-Met; Ala-Asp; Gly-Glu; Ala-Thr; Met-Ala; L-citrulline; 2-aminobutanoate; choline phosphate; glycerol 1-phosphate; 2-phospho-D-glyceric acid; GMP; 3-phospho-serine; O-phosphonatooxy-D-serine(2-); diphosphate; triphosphate; phosphoenolpyruvate; N(omega)-phospho-L-arginine; carbamoyl phosphate; O-phosphoethanolamine; cysteamine S-phosphate; guanosine 2'-monophosphate; glycerol 2-phosphate(2-); 3'-GMP; 2-phosphoglycolate; 6-phospho-D-gluconate; D-mannose 6-phosphate; 2',3'-cyclic GMP; O(4)-phospho-L-tyrosine; O-phospho-L-threonine; 3-phosphonato-D-glycerate(3-); adenosine 2'-phosphate; 3'-AMP; 2',3'-cyclic AMP; D-mannose 1-phosphate; AMP; N(alpha)-acetyl-L-methionine; L-Methionine S-oxide; 3-sulfino-L-alanine; N-acetyl-L-cysteine; L-cysteate; 2-hydroxyethane-1-sulfonate; acetoacetate; N-acetyl-L-glutamate; UMP; CMP; thymidine 5'-monophosphate; thymidine 3'-monophosphate; cytidine 2'-phosphate; uridine 2'-phosphate; 3'-UMP; 2',3'-cyclic CMP; 2',3'-cyclic UMP.
Boundary reactions, extracellular, both ways: ammonium; D-glucose; H+; iron(2+); oxygen; phosphate; potassium; sodium; sulphate; H2O; chloride; Cu2(+); Mn(2+); Zn(2+); Mg(2+); Ca(2+).
Boundary reactions, extracellular, closed by default: bicarbonate.
Boundary reactions, cytoplasm, leaves the system: biomass.
Boundary reactions, cytoplasm, closed by default: lipid backbone; lipid chain.
Boundary reactions, cytoplasm, enters the system: cofactor.